Lactobacillus coleohominis DSM 14060 (Tjmoutinho/Lactobacillus): Exchange and demand reactions
Organism: Limosilactobacillus coleohominis DSM 14060
87 reactions.

Boundary reactions, extracellular, both ways: L-methionine R-oxide; Pb; Glycine; H+; L-alanylglycine; ala-L-Thr-L; ala-L-glu-L; Salicin; Cd2+; GLUM; D-Fructose; H2O; L-Glutamate; Na+; Cu2+; D-Mannitol; Cys-Gly; Maltose; Glycerol; Gly-Met; Phosphate; L-Methionine; Zn2+; ala-L-asp-L; D-Glucose; Sucrose; Dulcose; Gly-Phe; D-Serine; GABA; L-Serine; D-Methionine; N-Acetyl-D-glucosamine; Butyro-betaine; Gly-Cys; Ursin; XAN; Gly-Gln; Riboflavin; Sorbitol; D-Alanine; Galactose; Mg; D-Mannose; L-Lysine; BET; Gly-Tyr; fe3; Mn2+; Co2+; ARSENOBETAINE; L-Methionine S-oxide; Hg2+; Ala-Leu; gly-asp-L; TRHL; crotonobetaine; gly-pro-L; Gly-Leu; O2; gly-glu-L; Ala-Gln; Uracil; met-L-ala-L; gly-asn-L; K+; Ala-His; Thiamin; CO2; Sulfate; Heme; Menaquinone 7; NADP; Folate; Ca2+; L-Arginine; Spermidine; Cl-; 4-Hydroxybenzoate; L-Isoleucine; L-Tryptophan; Dephospho-CoA; Putrescine; L-Valine; ocdca; CoA.

Boundary reactions, cytosol, both ways: Biomass.